Exchange/demand reaction in Helicobacter pylori GAM114Ai
Subsystem of AGORA2 Helicobacter pylori GAM114Ai, a genome-scale metabolic model of Helicobacter pylori GAM114Ai, version 2.01. It holds 125 reactions and 102 genes.
Reactions are grouped by the subsystem they have in other AGORA2 strains.

1. Demand for ATP, Cytosolic (DM_atp_c_)
   ATP + H2O → ADP + H+ + phosphate  (cytoplasm)

2. DNA replication (dreplication)
   → DNA replication  (cytoplasm)
   Genes: unknown gene and (HMPREF1396_RS05195 or WP_001930862.1) and HMPREF1396_RS06805 and HMPREF1396_RS04630 and HMPREF1396_RS08420 and unknown gene and (WP_001931127.1 or HMPREF1396_RS06545) and unknown gene and HMPREF1396_RS08075 and unknown gene and HMPREF1396_RS07705 and HMPREF1396_RS03690 and (HMPREF1396_RS06415 or WP_001931094.1 or HMPREF1396_RS07960) and unknown genes and (HMPREF1396_RS08750 or WP_002206908.1) and HMPREF1396_RS06550 and unknown genes

3. Protein biosynthesis (pbiosynthesis)
   → Protein biosynthesis  (cytoplasm)
   Genes: HMPREF1396_RS06730 and HMPREF1396_RS03990 and HMPREF1396_RS06490 and (WP_001931525.1 or HMPREF1396_RS08545) and HMPREF1396_RS03685 and HMPREF1396_RS03945 and HMPREF1396_RS04005 and HMPREF1396_RS03100 and HMPREF1396_RS03980 and HMPREF1396_RS09765 and HMPREF1396_RS03975 and HMPREF1396_RS04035 and HMPREF1396_RS04045 and unknown gene and HMPREF1396_RS09655 and HMPREF1396_RS04415 and HMPREF1396_RS05965 and HMPREF1396_RS05530 and HMPREF1396_RS06725 and HMPREF1396_RS03920 and HMPREF1396_RS03730 and HMPREF1396_RS03380 and HMPREF1396_RS06650 and HMPREF1396_RS04020 and HMPREF1396_RS04620 and HMPREF1396_RS04055 and HMPREF1396_RS04030 and HMPREF1396_RS09005 and HMPREF1396_RS06250 and HMPREF1396_RS04010 and HMPREF1396_RS04410 and HMPREF1396_RS05725 and HMPREF1396_RS03985 and HMPREF1396_RS03505 and HMPREF1396_RS09225 and HMPREF1396_RS02750 and HMPREF1396_RS04040 and HMPREF1396_RS03940 and HMPREF1396_RS03995 and HMPREF1396_RS03390 and HMPREF1396_RS05740 and HMPREF1396_RS04050 and HMPREF1396_RS05495 and HMPREF1396_RS07420 and HMPREF1396_RS04015 and HMPREF1396_RS07130 and HMPREF1396_RS08685 and HMPREF1396_RS04000 and HMPREF1396_RS03935 and (WP_001931343.1 or HMPREF1396_RS07660) and HMPREF1396_RS02865 and HMPREF1396_RS08485 and HMPREF1396_RS04405 and HMPREF1396_RS05935 and HMPREF1396_RS04380 and HMPREF1396_RS06245 and HMPREF1396_RS04025 and HMPREF1396_RS05955 and HMPREF1396_RS06210 and HMPREF1396_RS04060 and HMPREF1396_RS05795 and HMPREF1396_RS03930 and HMPREF1396_RS03695 and HMPREF1396_RS04170 and HMPREF1396_RS08955 and HMPREF1396_RS03970 and unknown gene and HMPREF1396_RS0101815 and unknown gene and HMPREF1396_RS06590 and HMPREF1396_RS03375 and HMPREF1396_RS08320 and HMPREF1396_RS04430 and HMPREF1396_RS09770 and HMPREF1396_RS04425 and HMPREF1396_RS03965 and HMPREF1396_RS03015

4. RNA transcription (rtranscription)
   → RNA transcription  (cytoplasm)
   Genes: HMPREF1396_RS05940 and HMPREF1396_RS08150 and unknown genes and HMPREF1396_RS04420 and unknown gene and (HMPREF1396_RS08480 or WP_001112501.1) and unknown gene and HMPREF1396_RS08935 and HMPREF1396_RS03925 and HMPREF1396_RS04420 and HMPREF1396_RS04505 and (WP_025451730.1 or HMPREF1396_RS06270)

Boundary reactions, cytoplasm, leaves the system: 4-Hydroxy-benzyl alcohol; 5-deoxyribose; 5-Methylthio-D-ribose; S-Adenosyl-4-methylthio-2-oxobutanoate; Sodium; Biotin; 5-Deoxyadenosine; L-homocysteine.

Boundary reactions, cytoplasm, both ways: 4,5-dihydroxy-2,3-pentanedione; Produced biomass; Sulfur.

Boundary reactions, extracellular, both ways: 7-Aminoclonazepam; chenodeoxycholate; Acetate; Acetoacetate; Adenosylcobalamin; 2-Oxoglutarate; L-alanine; L-alanyl-L-aspartate; L-alanyl-L-glutamine; L-alanyl-L-glutamate; L-alanylglycine; L-alanyl-L-histidine; L-alanyl-L-leucine; L-alanyl-L-threonine; 7-Amino Nitrozepam; D-Arabinose; L-arginine; L-asparagine; L-aspartate; Biotin; Butyrate; benzoate; Benzamide; calcium(2+); L-cysteinylglycine; Chloramphenicol; Cholate; Chloride; Carbon dioxide; Co2+; Cu2+; L-cysteine; Clonazepam; deoxycholic acid; glycochenodeoxycholate; Fe2+; Fe3+; Folate; Fumarate; D-Galactose; glycocholate; D-glucose; D-gluconate; L-glutamine; L-glutamate; Glycine; Glycyl-L-asparagine; Glycyl-L-aspartate; glycine betaine; Glycerol; Gly-Cys; Glycyl-L-glutamine; Glycyl-L-glutamate; Glycylleucine; Glycyl-L-methionine; Glycylphenylalanine; Glycylproline; Glycyl-L-tyrosine; proton; Water; Hydrogen sulfide; L-histidine; Hypoxanthine; L-isoleucine; potassium; L-lactate; L-leucine; L-lysine; L-malate; D-Methionine; L-methionine; L-methionyl-L-alanine; L-methionine-R-sulfoxide; L-Methionine Sulfoxide; magnesium; Mn2+; Menaquinone 8; Sodium; Nicotinamide; Nitrosochloramphenicol; Ammonium; nickel; Nitrite; Nitrazepam, Benzalin, Neozepam; O2; L-phenylalanine; Protoheme; hydrogenphosphate; Pimelate; (R)-Pantothenate; Diphosphate; L-proline; Putrescine; Pyridoxal; Pyridoxine; Pyruvate; Riboflavin; L-serine; sulfate; Spermidine; Succinate; Taurine; taurocholate; taurochenodeoxycholate; Taurodeoxycholic acid; Thiamin; Thymidine; Urea; L-valine; Zinc.